1100700.0 (lanl/friendlyNets): Pantothenate and CoA biosynthesis
Organism: Limnohabitans sp. 2KL-3
15 reactions and 8 genes.
The model file names no subsystems; reactions are grouped by the subsystem or pathway that their identifiers have in BiGG, VMH, KEGG or MetaCyc, so a group may be only a fragment of its pathway.

- apo-ACP + CoA <-> Adenosine 3-5-bisphosphate + ACP in the cytosol. CoA:apo-[acyl-carrier-protein] pantetheinephosphotransferase (EC 2.7.8.-, 2.7.8.7), encoded by WP_089954935.1.
- PAN + ATP -> ADP + H+ + 4-phosphopantothenate in the cytosol. ATP:pantothenate 4'-phosphotransferase (EC 2.7.1.33), encoded by WP_089956047.1.
- CTP + L-Cysteine + 4-phosphopantothenate -> (R)-4'-Phosphopantothenoyl-L-cysteine + PPi + CMP + 2 H+ in the cytosol. (R)-4'-Phosphopantothenate:L-cysteine ligase (EC 6.3.2.5), encoded by WP_089961036.1.
- H+ + (R)-4'-Phosphopantothenoyl-L-cysteine -> CO2 + Phosphopantetheine in the cytosol. N-[(R)-4'-Phosphopantothenoyl]-L-cysteine carboxy-lyase (EC 4.1.1.36), encoded by WP_089961036.1.
- Phosphopantetheine + ATP -> PPi + Dephospho-CoA in the cytosol. ATP:pantetheine-4'-phosphate adenylyltransferase (EC 2.7.7.3), encoded by WP_089957364.1.
- Dephospho-CoA + ATP -> ADP + CoA + H+ in the cytosol. ATP:dephospho-CoA 3'-phosphotransferase (EC 2.7.1.24), encoded by WP_089959944.1.
- ATP + L-Cysteine + 4-phosphopantothenate -> PPi + AMP + 2 H+ + (R)-4'-Phosphopantothenoyl-L-cysteine in the cytosol. (R)-4'-Phosphopantothenate:L-cysteine ligase (EC 6.3.2.5, 6.3.2.51), encoded by WP_089961036.1.
- N-Pantothenoylcysteine + ATP -> ADP + H+ + (R)-4'-Phosphopantothenoyl-L-cysteine in the cytosol. ATP:pantothenate 4'-phosphotransferase (EC 2.7.1.33), encoded by WP_089956047.1.
- Pantoate + NADP <-> 2-Dehydropantoate + NADPH + H+ in the cytosol. (R)-Pantoate:NADP+ 2-oxidoreductase (EC 1.1.1.169), encoded by WP_089952188.1.
- Pantetheine + ATP -> ADP + H+ + Phosphopantetheine in the cytosol. ATP:pantothenate 4'-phosphotransferase (EC 2.7.1.33, 2.7.1.34), encoded by WP_089956047.1.
- ALCTT + NADPH + H+ <-> NADP + 2,3-Dihydroxy-isovalerate in the cytosol. 2,3-Dihydroxy-3-methylbutanoate:NADP+ oxidoreductase (isomerizing) (EC 1.1.1.86), encoded by WP_019425312.1.
- 2,3-Dihydroxy-isovalerate -> 3-Methyl-2-oxobutanoate + H2O in the cytosol. 2,3-Dihydroxy-3-methylbutanoate hydro-lyase (EC 4.2.1.9), encoded by WP_089960987.1.
- H2O + 3-Methyl-2-oxobutanoate + 5-10-Methylenetetrahydrofolate -> Tetrahydrofolate + 2-Dehydropantoate in the cytosol. 5,10-Methylenetetrahydrofolate:3-methyl-2-oxobutanoate hydroxymethyltransferase (EC 2.1.2.11), no gene assigned.
- ATP + Pantoate -> ADP + H+ + (2R)-2-hydroxy-3,3-dimethyl-4-(phosphonatooxy)butanoate in the cytosol. ATP:(R)-pantoate 4-phosphotransferase (EC 2.7.1.169), no gene assigned.
- (2R)-2-hydroxy-3,3-dimethyl-4-(phosphonatooxy)butanoate + ATP + beta-Alanine -> PPi + AMP + 2 H+ + 4-phosphopantothenate in the cytosol. (R)-4-phosphopantoate:beta-alanine ligase (AMP-forming) (EC 6.3.2.36), no gene assigned.

Genes: WP_089961036.1, WP_089960987.1, WP_089959944.1, WP_089957364.1, WP_089954935.1, WP_089956047.1, WP_089952188.1, WP_019425312.1